odd iso-branched-chain fatty acid biosynthesis in an organism or community that the file does not name
Subsystem of filtered-Reactions.tbl (DriesClose/Validation-PaRMMoSaHN), a genome-scale metabolic model of an organism or community that the file does not name. It holds 35 reactions and 6 genes.

1. L-Leucine:2-oxoglutarate aminotransferase (rxn00806_c0), EC 2.6.1.42
   2-Oxoglutarate + L-Leucine ⇌ L-Glutamate + 4MOP  (cytosol)
   Genes: HFBJIN_05660

2. L-Valine:2-oxoglutarate aminotransferase (rxn00903_c0), EC 2.6.1.42
   2-Oxoglutarate + L-Valine ⇌ L-Glutamate + 3-Methyl-2-oxobutanoate  (cytosol)
   Genes: HFBJIN_05660

3. L-Isoleucine:2-oxoglutarate aminotransferase (rxn01575_c0), EC 2.6.1.42
   2-Oxoglutarate + L-Isoleucine ⇌ L-Glutamate + 3MOP  (cytosol)
   Genes: HFBJIN_05660

4. (S)-3-methyl-2-oxopentanoate:NAD+ 2-oxidoreductase (CoA-methylbutanoylating) (rxn02269_c0), EC 1.2.1.25
   NAD + CoA + 3MOP → CO2 + NADH + 2-Methylbutyryl-CoA  (cytosol)

5. 3-methyl-2-oxobutanoate:NAD+ oxidoreductase (CoA-mehtylpropanoylating) (rxn00899_c0), EC 1.2.1.25
   NAD + CoA + 3-Methyl-2-oxobutanoate → CO2 + NADH + Isobutyryl-CoA  (cytosol)

6. 4-methyl-2-oxopentanoate:NAD+ oxidoreductase (CoA-mehtylpropanoylating) (rxn01207_c0), EC 1.2.1.25
   NAD + CoA + 4MOP → CO2 + NADH + Isovaleryl-CoA  (cytosol)

7. Butyryl-[acyl-carrier protein]:malonyl-CoA C-acyltransferase(decarboxylating, oxoacyl- and enoyl-reducing) (rxn05322_c0), EC 1.3.1.9
   H+ + NADH + But-2-enoyl-[acyl-carrier protein] → NAD + Butyryl-ACP  (cytosol)
   Genes: HFBJIN_05815 or HFBJIN_05820

8. butyryl-[acyl-carrier protein]:malonyl-[acyl-carrier-protein] C-acyltransferase (decarboxylating) (rxn05346_c0), EC 2.3.1.179, 2.3.1.41
   H+ + Butyryl-ACP + Malonyl-acyl-carrierprotein- → CO2 + 3-Oxohexanoyl-[acp] + ACP  (cytosol)
   Genes: HFBJIN_05810 or HFBJIN_05820 or HFBJIN_05830 or HFBJIN_20365

9. Tetradecanoyl-[acyl-carrier protein]:malonyl-CoA C-acyltransferase(decarboxylating, oxoacyl- and enoyl-reducing) (rxn05323_c0), EC 1.3.1.9
   H+ + NADH + (2E)-Tetradecenoyl-[acp] → NAD + Myristoyl-ACP  (cytosol)
   Genes: HFBJIN_05815 or HFBJIN_05820

10. Tetradecanoyl-[acyl-carrier protein]:malonyl-[acyl-carrier-protein] C-acyltransferase (decarboxylating) (rxn05344_c0), EC 2.3.1.179, 2.3.1.41
   H+ + Myristoyl-ACP + Malonyl-acyl-carrierprotein- → CO2 + 3-oxohexadecanoyl-acp + ACP  (cytosol)
   Genes: HFBJIN_05810 or HFBJIN_05820 or HFBJIN_05830 or HFBJIN_20365

11. Dodecanoyl-[acyl-carrier protein]:malonyl-CoA C-acyltransferase(decarboxylating, oxoacyl- and enoyl-reducing) (rxn05324_c0), EC 1.3.1.9
   H+ + NADH + (2E)-Dodecenoyl-[acp] → NAD + Dodecanoyl-ACP  (cytosol)
   Genes: HFBJIN_05815 or HFBJIN_05820

12. dodecanoyl-[acyl-carrier-protein]:malonyl-[acyl-carrier-protein] C-acyltransferase (decarboxylating) (rxn05345_c0), EC 2.3.1.179, 2.3.1.41
   H+ + Dodecanoyl-ACP + Malonyl-acyl-carrierprotein- → CO2 + 3-oxotetradecanoyl-acp + ACP  (cytosol)
   Genes: HFBJIN_05810 or HFBJIN_05820 or HFBJIN_05830 or HFBJIN_20365

13. Octanoyl-[acyl-carrier protein]:malonyl-CoA C-acyltransferase(decarboxylating, oxoacyl- and enoyl-reducing) (rxn05325_c0), EC 1.3.1.9
   H+ + NADH + (2E)-Octenoyl-[acp] → NAD + Octanoyl-ACP  (cytosol)
   Genes: HFBJIN_05815 or HFBJIN_05820

14. Octanoyl-[acyl-carrier protein]:malonyl-[acyl-carrier-protein] C-acyltransferase (decarboxylating) (rxn05343_c0), EC 2.3.1.179, 2.3.1.41
   H+ + Octanoyl-ACP + Malonyl-acyl-carrierprotein- → CO2 + 3-oxodecanoyl-acp + ACP  (cytosol)
   Genes: HFBJIN_05810 or HFBJIN_05820 or HFBJIN_05830 or HFBJIN_20365

15. Hexanoyl-[acyl-carrier protein]:malonyl-CoA C-acyltransferase(decarboxylating, oxoacyl- and enoyl-reducing) (rxn05326_c0), EC 1.3.1.9
   H+ + NADH + (2E)-Hexenoyl-[acp] → NAD + Hexanoyl-ACP  (cytosol)
   Genes: HFBJIN_05815 or HFBJIN_05820

16. hexanoyl-[acyl-carrier protein]:malonyl-[acyl-carrier-protein] C-acyltransferase (decarboxylating) (rxn05350_c0), EC 2.3.1.179, 2.3.1.41
   H+ + Hexanoyl-ACP + Malonyl-acyl-carrierprotein- → CO2 + 3-oxooctanoyl-acp + ACP  (cytosol)
   Genes: HFBJIN_05810 or HFBJIN_05820 or HFBJIN_05830 or HFBJIN_20365

17. Decanoyl-[acyl-carrier protein]:malonyl-CoA C-acyltransferase(decarboxylating, oxoacyl- and enoyl-reducing) (rxn05327_c0), EC 1.3.1.9
   H+ + NADH + (2E)-Decenoyl-[acp] → NAD + Decanoyl-ACP  (cytosol)
   Genes: HFBJIN_05815 or HFBJIN_05820

18. Decanoyl-[acyl-carrier protein]:malonyl-[acyl-carrier-protein] C-acyltransferase (decarboxylating) (rxn05348_c0), EC 2.3.1.179, 2.3.1.41
   H+ + Decanoyl-ACP + Malonyl-acyl-carrierprotein- → CO2 + 3-oxododecanoyl-acp + ACP  (cytosol)
   Genes: HFBJIN_05810 or HFBJIN_05820 or HFBJIN_05830 or HFBJIN_20365

19. Hexadecanoyl-[acyl-carrier protein]:malonyl-CoA C-acyltransferase(decarboxylating, oxoacyl- and enoyl-reducing) (rxn05328_c0), EC 1.3.1.9
   H+ + NADH + (2E)-Hexadecenoyl-[acp] → NAD + hexadecanoyl-acp  (cytosol)
   Genes: HFBJIN_05815 or HFBJIN_05820

20. Acyl-[acyl-carrier-protein]:malonyl-[acyl-carrier-protein] C-acyltransferase (decarboxylating) (rxn05347_c0), EC 2.3.1.179, 2.3.1.41
   H+ + Malonyl-acyl-carrierprotein- + Acetyl-ACP → CO2 + Acetoacetyl-ACP + ACP  (cytosol)
   Genes: HFBJIN_05810 or HFBJIN_05820 or HFBJIN_05830 or HFBJIN_20365

21. Tetradecanoyl-[acyl-carrier protein]:malonyl-CoA C-acyltransferase(decarboxylating, oxoacyl- and enoyl-reducing and thioester-hydrolysing) (rxn05351_c0), EC 2.3.1.86, 2.3.1.85
   H+ + NADPH + (2E)-Tetradecenoyl-[acp] → NADP + Myristoyl-ACP  (cytosol)
   Genes: HFBJIN_05820

22. Octanoyl-[acyl-carrier protein]:malonyl-CoA C-acyltransferase(decarboxylating, oxoacyl- and enoyl-reducing and thioester-hydrolysing) (rxn05352_c0), EC 2.3.1.86, 2.3.1.85
   H+ + NADPH + (2E)-Octenoyl-[acp] → NADP + Octanoyl-ACP  (cytosol)
   Genes: HFBJIN_05815 or HFBJIN_05820

23. Hexadecanoyl-[acyl-carrier protein:malonyl-CoA C-acyltransferase(decarboxylating, oxoacyl- and enoyl-reducing and thioester-hydrolysing) (rxn05354_c0), EC 2.3.1.86, 2.3.1.85
   H+ + NADPH + (2E)-Hexadecenoyl-[acp] → NADP + hexadecanoyl-acp  (cytosol)
   Genes: HFBJIN_05820

24. Dodecanoyl-[acyl-carrier protein]: malonyl-CoA C-acyltransferase(decarboxylating, oxoacyl- and enoyl-reducing and thioester-hydrolysing) (rxn05355_c0), EC 2.3.1.86, 2.3.1.85
   H+ + NADPH + (2E)-Dodecenoyl-[acp] → NADP + Dodecanoyl-ACP  (cytosol)
   Genes: HFBJIN_05815 or HFBJIN_05820

25. Decanoyl-[acyl-carrier protein]:malonyl-CoA C-acyltransferase(decarboxylating, oxoacyl- and enoyl-reducing and thioester-hydrolysing) (rxn05356_c0), EC 2.3.1.86, 2.3.1.85
   H+ + NADPH + (2E)-Decenoyl-[acp] → NADP + Decanoyl-ACP  (cytosol)
   Genes: HFBJIN_05820

26. Hexanoyl-[acyl-carrier protein]:oxoacyl- and enoyl-reducing and thioester-hydrolysing) (rxn05357_c0), EC 2.3.1.86, 2.3.1.85
   H+ + NADPH + (2E)-Hexenoyl-[acp] → NADP + Hexanoyl-ACP  (cytosol)
   Genes: HFBJIN_05815 or HFBJIN_05820

27. acyl-[acyl-carrier-protein]:NAD+ oxidoreductase (rxn05994_c0), EC 1.3.1.9
   H+ + NADH + trans-2,3-Dehydroacyl-[acyl-carrier protein] → NAD + Acyl-[acyl-carrier protein]  (cytosol)
   Genes: HFBJIN_05815

28. Acyl-[acyl-carrier protein]:NADP+ oxidoreductase (A-specific) (rxn05995_c0), EC 1.3.1.10, 1.3.1.104, 1.3.1.39
   H+ + NADPH + trans-2,3-Dehydroacyl-[acyl-carrier protein] → NADP + Acyl-[acyl-carrier protein]  (cytosol)
   Genes: HFBJIN_05815

29. rxn07579 (rxn07579_c0), EC 1.3.1.9
   H+ + NADH + (2E)-Octadecenoyl-[acp] → NAD + Stearoyl-[acyl-carrier protein]  (cytosol)
   Genes: HFBJIN_05815

30. enoyl-[acyl-carrier-protein] reductase (NADH) (n-C12:1) (rxn08386_c0), EC 1.3.1.9
   H+ + NADH + trans-3-cis-5-dodecenoyl-[acyl-carrier protein] ⇌ NAD + cis-dodec-5-enoyl-[acyl-carrier protein]  (cytosol)
   Genes: HFBJIN_05815

31. enoyl-[acyl-carrier-protein] reductase (NADH) (n-C14:1) (rxn08390_c0), EC 1.3.1.9
   H+ + NADH + trans-3-cis-7-myristoleoyl-[acyl-carrier protein] ⇌ NAD + Tetradecenoyl-ACP  (cytosol)
   Genes: HFBJIN_05815

32. trans hexadecenoyl-[acp] reductase (rxn08392_c0), EC 1.3.1.9
   H+ + NADH + (2E)-Hexadecenoyl-[acp] → NAD + Palmitoyl-ACP  (cytosol)
   Genes: HFBJIN_05815

33. trans hexadecenoyl-[acp] reductase (NADPH, B-specific) (rxn08393_c0), EC 1.3.1.10, 1.3.1.104, 1.3.1.39
   H+ + NADPH + (2E)-Hexadecenoyl-[acp] ⇌ NADP + Palmitoyl-ACP  (cytosol)
   Genes: HFBJIN_05815

34. enoyl-[acyl-carrier-protein] reductase (NADH) (n-C16:1) (rxn08394_c0), EC 1.3.1.9
   H+ + NADH + trans-3-cis-9-palmitoleoyl-[acyl-carrier protein] ⇌ NAD + Hexadecenoyl-ACP  (cytosol)
   Genes: HFBJIN_05815

35. enoyl-[acyl-carrier-protein] reductase (NADH) (n-C18:1) (rxn08398_c0), EC 1.3.1.9
   H+ + NADH + trans-3-cis-11-vacceoyl-[acyl-carrier protein] ⇌ NAD + Octadecenoyl-ACP  (cytosol)
   Genes: HFBJIN_05815

Genes: HFBJIN_05660, HFBJIN_05815, HFBJIN_05820, HFBJIN_05810, HFBJIN_05830, HFBJIN_20365